Carbon fixation in photosynthetic organisms in Pseudomonas stutzeri RCH2
Subsystem of Path2Models BMID000000142772, a genome-scale metabolic model of Pseudomonas stutzeri RCH2. It holds 17 reactions and 15 genes.
The model assigns no subsystems; reactions are grouped by the KEGG pathway of their KEGG reaction, so a group may be only a fragment of its pathway. Arrows are two-way because the pipeline did not curate directions.

1. D-fructose-1,6-bisphosphate D-glyceraldehyde-3-phosphate-lyase (glycerone-phosphate-forming) (MNXR2184_i), EC 4.1.2.13
   D-fructofuranose 1,6-bisphosphate(4-) <-> D-glyceraldehyde 3-phosphate + glycerone phosphate  (intracellular)
   Genes: Psest_0333
   KEGG R01068, R01070

2. D-glyceraldehyde-3-phosphate:NAD+ oxidoreductase (phosphorylating) (MNXR2549_i), EC 1.2.1.12, 1.2.1.13, 1.2.1.59
   H(+) + NADH(2-) + 3-phosphonato-D-glyceroyl phosphate(4-) <-> D-glyceraldehyde 3-phosphate + NAD(+) + phosphate  (intracellular)
   Genes: Psest_1654 or Psest_2243 or Psest_3784
   KEGG R01061

3. D-glyceraldehyde-3-phosphate aldose-ketose-isomerase (MNXR5115_i), EC 5.3.1.1
   glycerone phosphate <-> D-glyceraldehyde 3-phosphate  (intracellular)
   Genes: Psest_0975
   KEGG R01015

4. Sedoheptulose-7-phosphate:D-glyceraldehyde-3-phosphate glycolaldehyde transferase (MNXR56324_i), EC 2.2.1.1
   sedoheptulose 7-phosphate(2-) + D-glyceraldehyde 3-phosphate <-> D-xylulose 5-phosphate(2-) + D-ribose 5-phosphate  (intracellular)
   Genes: Psest_0328
   KEGG R01641

5. D-ribose-5-phosphate aldose-ketose-isomerase (MNXR55894_i), EC 5.3.1.20, 5.3.1.6
   D-ribulose 5-phosphate(2-) <-> D-ribose 5-phosphate  (intracellular)
   Genes: Psest_3867
   KEGG R01056

6. D-Ribulose-5-phosphate 3-epimerase (MNXR4653_i), EC 5.1.3.1
   D-xylulose 5-phosphate(2-) <-> D-ribulose 5-phosphate(2-)  (intracellular)
   Genes: Psest_3652
   KEGG R01529

7. D-Fructose 6-phosphate:D-glyceraldehyde-3-phosphate glycolaldehyde transferase (MNXR35646_i), EC 2.2.1.1
   D-xylulose 5-phosphate(2-) + D-erythrose 4-phosphate(2-) <-> D-glyceraldehyde 3-phosphate + beta-D-fructofuranose 6-phosphate(2-)  (intracellular)
   Genes: Psest_0328
   KEGG R01067, R01830

8. D-glyceraldehyde-3-phosphate:NADP+ oxidoreductase (phosphorylating) (MNXR2550_i), EC 1.2.1.13, 1.2.1.59
   H(+) + 3-phosphonato-D-glyceroyl phosphate(4-) + NADPH <-> NADP(+) + D-glyceraldehyde 3-phosphate + phosphate  (intracellular)
   Genes: Psest_1654 or Psest_2243 or Psest_3784
   KEGG R01063

9. (S)-Malate:NADP+ oxidoreductase(oxaloacetate-decarboxylating) (MNXR3471_i), EC 1.1.1.38, 1.1.1.39, 1.1.1.40, 4.1.1.3
   CO(2) + pyruvate + NADPH <-> NADP(+) + (S)-malate  (intracellular)
   Genes: Psest_3721
   KEGG R00216

10. (S)-malate:NAD+ oxidoreductase (decarboxylating) (MNXR3470_i), EC 1.1.1.38, 1.1.1.39, 1.1.1.40, 4.1.1.3
   NAD(+) + (S)-malate <-> NADH(2-) + CO(2) + pyruvate  (intracellular)
   Genes: Psest_3721
   KEGG R00214

11. ATP:oxaloacetate carboxy-lyase (transphosphorylating;phosphoenolpyruvate-forming) (MNXR4383_i), EC 4.1.1.49
   CO(2) + ADP + phosphoenolpyruvate <-> ATP + oxaloacetate  (intracellular)
   Genes: Psest_3988 or Psest_1557
   KEGG R00341

12. phosphate:oxaloacetate carboxy-lyase (adding phosphate;phosphoenolpyruvate-forming) (MNXR4381_i), EC 4.1.1.31
   H(+) + oxaloacetate + phosphate <-> CO(2) + H2O + phosphoenolpyruvate  (intracellular)
   Genes: Psest_1557 or Psest_3988
   KEGG R00345

13. L-Aspartate:2-oxoglutarate aminotransferase (MNXR32641_i), EC 2.6.1.1
   oxaloacetate + L-glutamate <-> 2-oxoglutarate + L-aspartate(1-)  (intracellular)
   Genes: Psest_1772
   KEGG R00355

14. L-Alanine:2-oxoglutarate aminotransferase (MNXR32635_i), EC 2.6.1.2
   pyruvate + L-glutamate <-> 2-oxoglutarate + L-alanine zwitterion  (intracellular)
   Genes: Psest_1772
   KEGG R00258

15. D-Fructose-1,6-bisphosphate 1-phosphohydrolase (MNXR39683_i), EC 3.1.3.11
   H2O + D-fructofuranose 1,6-bisphosphate(4-) <-> beta-D-fructofuranose 6-phosphate(2-) + phosphate  (intracellular)
   Genes: Psest_3956 or Psest_1933
   KEGG R00762, R04780

16. Sedoheptulose 1,7-bisphosphate D-glyceraldehyde-3-phosphate-lyase (MNXR2186_i), EC 4.1.2.-, 4.1.2.13
   D-erythrose 4-phosphate(2-) + glycerone phosphate <-> sedoheptulose 1,7-bisphosphate(4-)  (intracellular)
   Genes: Psest_0333
   KEGG R01829

17. ATP:3-phospho-D-glycerate 1-phosphotransferase (MNXR4189_i), EC 2.7.2.3
   3-phosphonato-D-glyceroyl phosphate(4-) + ADP <-> 3-phospho-D-glycerate + ATP  (intracellular)
   Genes: Psest_0330
   KEGG R01512